KBase model GCF_000177235.2: genome-scale metabolic model of Evansella cellulosilytica DSM 2522

The model has 1267 reactions, 1100 metabolites and 836 genes. Metabolites by compartment: cytosol 1000, extracellular space 100.
The model file names no subsystems; reactions are grouped by the subsystem or pathway that their identifiers have in BiGG, VMH, KEGG or MetaCyc, so a group may be only a fragment of its pathway.

Subsystems (reactions, genes):
- Reactions with no subsystem: 268, 220
- Exchange and demand reactions: 102, 0
- Glycerophospholipid metabolism: 99, 22
- Transport: 67, 71
- Pyrimidine metabolism: 61, 45
- Purine metabolism: 56, 47
- Fatty acid biosynthesis: 35, 17
- Transport, Inner Membrane: 28, 45
- Arginine and proline metabolism: 22, 23
- Porphyrin and chlorophyll metabolism: 22, 19
- Glycine, serine and threonine metabolism: 22, 34
- Glycolysis / Gluconeogenesis: 20, 25
- Valine, leucine and isoleucine degradation: 19, 12
- Phenylalanine, tyrosine and tryptophan biosynthesis: 19, 18
- Cysteine and methionine metabolism: 17, 20
- Fatty acid elongation: 17, 4
- Pentose phosphate pathway: 16, 19
- Folate biosynthesis: 15, 9
- Oxidative Phosphorylation: 15, 17
- Amino sugar and nucleotide sugar metabolism: 14, 18
- Terpenoid backbone biosynthesis: 13, 12
- Alanine, aspartate and glutamate metabolism: 13, 17
- Pentose and glucuronate interconversions: 12, 10
- Histidine metabolism: 12, 14
- Nicotinate and nicotinamide metabolism: 12, 14
- Ubiquinone and other terpenoid-quinone biosynthesis: 12, 3
- Citrate cycle (TCA cycle): 11, 12
- Pantothenate and CoA biosynthesis: 11, 11
- Glyoxylate and dicarboxylate metabolism: 11, 13
- Lysine biosynthesis: 9, 7
- Riboflavin metabolism: 9, 5
- Valine, leucine and isoleucine biosynthesis: 9, 8
- Propanoate metabolism: 8, 6
- One carbon pool by folate: 8, 5
- Galactose metabolism: 8, 12
- Peptidoglycan biosynthesis: 7, 6
- Pyruvate metabolism: 7, 9
- Inorganic Ion Transport and Metabolism: 7, 17
- Streptomycin biosynthesis: 7, 12
- Thiamine metabolism: 6, 5
- Starch and sucrose metabolism: 5, 7
- beta-Alanine metabolism: 5, 7
- Fatty Acid Degradation: 5, 5
- Lysine degradation: 4, 6
- Phenylalanine metabolism: 4, 5
- Vitamin B6 metabolism: 4, 5
- Transport, extracellular: 4, 5
- Butanoate metabolism: 4, 4
- Methane metabolism: 3, 4
- Alternate Carbon Metabolism: 3, 6
- Nitrogen metabolism: 3, 6
- Inositol phosphate metabolism: 3, 3
- Cofactor and Prosthetic Group Biosynthesis: 3, 7
- D-Alanine metabolism: 3, 2
- Citric Acid Cycle: 3, 4
- D-Glutamine and D-glutamate metabolism: 3, 3
- Glycerolipid metabolism: 3, 7
- Biosynthesis of siderophore group nonribosomal peptides: 2, 3
- Benzoate degradation: 2, 2
- glycerol-3-phosphate to cytochrome bo oxidase electron transfer: 2, 1
- Taurine and hypotaurine metabolism: 2, 2
- Transport, Vacuolar: 2, 2
- Carbon fixation in photosynthetic organisms: 2, 3
- Sulfur metabolism: 2, 1
- Transport, periplasmatic: 2, 2
- superpathway of chorismate metabolism: 2, 1
- Tyrosine metabolism: 2, 1
- Glutathione metabolism: 2, 8
- adenosylcobalamin biosynthesis II (aerobic): 2, 3
- aerobic respiration I (cytochrome c): 2, 6
- Tryptophan metabolism: 2, 3
- long-chain fatty acid activation: 2, 1
- Valine, leucine, and isoleucine metabolism: 2, 1
- S-adenosyl-L-methionine cycle I: 1, 1
- (aminomethyl)phosphonate degradation: 1, 2
- Cysteine Metabolism: 1, 3
- Amino acids and related molecules: 1, 1
- Purine and Pyrimidine Biosynthesis: 1, 2
- Cyanoamino acid metabolism: 1, 3
- Teichoic acid biosynthesis: 1, 4
- superpathway of phospholipid biosynthesis I (bacteria): 1, 3
- Peptidoglycan Metabolism: 1, 3
- Aminobenzoate degradation: 1, 2
- Lipopolysaccharide biosynthesis: 1, 1
- Naphthalene degradation: 1, 1
- Lipoic acid metabolism: 1, 1
- superoxide radicals degradation: 1, 2
- TCA cycle VII (acetate-producers): 1, 1
- Oxidoreduction of electron transfer metabolites: 1, 12
- rubber biosynthesis: 1, 1
- Alanine and Aspartate Metabolism: 1, 1
- Lipids: 1, 1
- Fructose and mannose metabolism: 1, 1
- heterolactic fermentation: 1, 1
- ATP biosynthesis: 1, 6
- Biotin metabolism: 1, 1
- Carbohydrates and related molecules: 1, 1
- Synthesis and degradation of ketone bodies: 1, 2
- ophiobolin F biosynthesis: 1, 4
- Quinone Biosynthesis: 1, 4
- Selenocompound metabolism: 1, 1
- pyruvate fermentation to hexanol (engineered): 1, 1
- Methionine and cysteine metabolism: 1, 2
- Central Metabolism: 1, 4
- Carbon fixation pathways in prokaryotes: 1, 3
- superpathway of cytosolic glycolysis (plants), pyruvate dehydrogenase and TCA cycle: 1, 2
- Channel-type facilitator: 1, 4
- Styrene degradation: 1, 2
- Nucleotide Metabolism: 1, 1
- arsenic detoxification (mammals): 1, 1
- superpathway of histidine, purine, and pyrimidine biosynthesis: 1, 2
- Transport, Outer Membrane Porin: 1, 2
- sedoheptulose bisphosphate bypass: 1, 2
- pentose phosphate pathway (oxidative branch) I: 1, 2
- Fatty acid activation: 1, 1
- enterobacterial common antigen biosynthesis: 1, 0
- trehalose biosynthesis I: 1, 0
- Fatty acid synthesis: 1, 0
- L-lysine biosynthesis I: 1, 0
- poly(ribitol phosphate) wall teichoic acid biosynthesis I (B. subtilis): 1, 0

Biomass reaction GramPositiveBiomass auto biomass: 41.2914 ATP + 0.00793966 NAD + 0.00793966 NADP + 0.00793966 CoA + 0.00793966 FAD + 0.00793966 Pyridoxal phosphate + 0.00793966 S-Adenosyl-L-methionine + 0.261005 L-Glutamate + 0.00793966 Heme + 0.00793966 Mn2+ + 0.409331 Glycine + 0.00793966 Zn2+ + 0.267561 L-Alanine + 0.0424026 GTP + 0.323695 L-Lysine + 0.148326 L-Aspartate + 0.00793966 GSH + 0.00793966 Sulfate + 0.193398 L-Arginine + 0.0261242 CTP + 0.261005 L-Glutamine + 0.216753 L-Serine + 0.00793966 TPP + 0.00793966 Cu2+ + 0.113498 L-Methionine + 0.0282247 UTP + 0.00793966 Ca2+ + 0.0544956 L-Tryptophan + 0.176189 L-Phenylalanine + 41.257 H+ + 0.11104 L-Tyrosine + 0.056954 L-Cysteine + 0.00793966 Tetrahydrofolate + 0.00793966 Cl- + 0.34746 L-Leucine + 0.017067 dATP + 0.00793966 Putrescine + 0.0819482 L-Histidine + 0.161028 L-Proline + 0.148326 L-Asparagine + 0.00793966 Co2+ + 0.307716 L-Valine + 0.186842 L-Threonine + 0.00793966 Calomide + 0.00793966 10-Formyltetrahydrofolate + 0.00793966 K+ + 0.00793966 Riboflavin + 0.00981015 dGTP + 0.00793966 Mg + 0.00793966 Spermidine + 0.270429 L-Isoleucine + 0.00793966 5-Methyltetrahydrofolate + 0.00981015 dCTP + 0.017067 TTP + 0.00793966 Siroheme + 0.00180606 Bactoprenyl diphosphate + 0.00793966 Fe2+ + 0.00793966 fe3 + 0.00180606 tcam + 0.00793966 ACP + 0.00793966 2-Demethylmenaquinone 8 + 0.00793966 Menaquinone 8 + 0.00858713 phosphatidylethanolamine dioctadecanoyl + 0.00858713 Phosphatidylglycerol dioctadecanoyl + 0.00793966 Ubiquinone-8 + 0.00180606 Peptidoglycan polymer (n subunits) + 0.00180606 glycerol teichoic acid (n=45), linked, unsubstituted + 0.00180606 glycerol teichoic acid (n=45), linked, D-ala substituted + 0.00180606 glycerol teichoic acid (n=45), linked, glucose substituted + 0.00858713 Diisoheptadecanoylphosphatidylethanolamine + 0.00858713 Dianteisoheptadecanoylphosphatidylethanolamine + 0.00858713 Diisoheptadecanoylphosphatidylglycerol + 0.00858713 Dianteisoheptadecanoylphosphatidylglycerol + 0.00180606 Stearoyllipoteichoic acid (n=24), linked, unsubstituted + 0.00180606 Isoheptadecanoyllipoteichoic acid (n=24), linked, unsubstituted + 0.00180606 Anteisoheptadecanoyllipoteichoic acid (n=24), linked, unsubstituted + 0.00180606 Stearoyllipoteichoic acid (n=24), linked, glucose substituted + 0.00180606 Isoheptadecanoyllipoteichoic acid (n=24), linked, glucose substituted + 0.00180606 Anteisoheptadecanoyllipoteichoic acid (n=24), linked, glucose substituted + 0.00180606 Stearoyllipoteichoic acid (n=24), linked, N-acetyl-D-glucosamine + 0.00180606 Isoheptadecanoyllipoteichoic acid (n=24), linked, N-acetyl-D-glucosamine + 0.00180606 Anteisoheptadecanoyllipoteichoic acid (n=24), linked, N-acetyl-D-glucosamine + 0.00180606 Stearoyllipoteichoic acid (n=24), linked, D-alanine substituted + 0.00180606 Isoheptadecanoyllipoteichoic acid (n=24), linked, D-alanine substituted + 0.00180606 Anteisoheptadecanoyllipoteichoic acid (n=24), linked, D-alanine substituted + 0.00858713 Stearoylcardiolipin (B. subtilis) + 0.00858713 Isoheptadecanoylcardiolipin (B. subtilis) + 0.00858713 Anteisoheptadecanoylcardiolipin (B. subtilis) + Protein biosynthesis + DNA replication + RNA transcription => 45.354 H2O + 41.257 ADP + 41.2491 Phosphate + 0.184901 PPi + 0.00793966 Dimethylbenzimidazole + 0.00793966 Cobinamide + Biomass + 0.00793966 apo-ACP + 0.00722423 Peptidoglycan polymer (n-1 subunits)